Model Exported from COBRA Toolbox (hongzhonglu/yeast_GEM_multi_omics_analysis): Fatty acid ester pathway
Organism: Saccharomyces cerevisiae S288C
28 reactions and 20 genes.

1. alcohol acyltransferase (hexanoyl-CoA) (r_4629)
   ethanol + hexanoyl-CoA <-> CoA + ethyl hexanoate  (cytoplasm)
   Genes: EHT1 or EEB1
   Note: added for FA ester pathways (PR #190)

2. alcohol acyltransferase (octanoyl-CoA) (r_4630)
   ethanol + octanoyl-CoA <-> CoA + ethyl octanoate  (cytoplasm)
   Genes: EHT1 or EEB1
   Note: added for FA ester pathways (PR #190)

3. alcohol acyltransferase (butyryl-CoA) (r_4631)
   ethanol + butanoyl-CoA <-> CoA + ethyl butanoate  (cytoplasm)
   Genes: EHT1 or EEB1
   Note: added for FA ester pathways (PR #190)

4. alcohol acyltransferase (decanoyl-CoA) (r_4633)
   ethanol + decanoyl-CoA <-> CoA + ethyl decanoate  (cytoplasm)
   Genes: EHT1 or EEB1
   Note: added for FA ester pathways (PR #190)

5. pyruvate decarboxylase (aldedyde-forming) (r_4651)
   2-oxobutanoate + H+ -> CO2 + propanal  (cytoplasm)
   Genes: PDC6 or PDC1 or PDC5
   Note: added for FA ester pathways (PR #190)

6. aldehyde dehydrogenase (1-propanol, NAD) (r_4652)
   H+ + NADH + propanal -> NAD + propanol  (cytoplasm)
   Genes: ADH5 or SFA1 or ADH1
   Note: added for FA ester pathways (PR #190)

7. aldehyde dehydrogenase (1-propanol, NADP) (r_4654)
   H+ + NADPH + propanal -> NADP(+) + propanol  (cytoplasm)
   Genes: ADH7 or YPR1 or ADH6
   Note: added for FA ester pathways (PR #190)

8. aldehyde dehydrogenase (1-propanol, NAD) (r_4653)
   H+ + NADH + propanal -> NAD + propanol  (cytoplasm)
   Genes: ADH4 or ADH3
   Note: added for FA ester pathways (PR #190)

9. aldehyde dehydrogenase (methionol, NAD) (r_4661)
   H+ + NADH + methional -> NAD + methionol  (cytoplasm)
   Genes: ADH5 or SFA1 or ADH1
   Note: added for FA ester pathways (PR #190)

10. aldehyde dehydrogenase (methionol, NAD) (r_4662)
   H+ + NADH + methional -> NAD + methionol  (cytoplasm)
   Genes: ADH4 or ADH3
   Note: added for FA ester pathways (PR #190)

11. aldehyde dehydrogenase (methionol, NADP) (r_4663)
   H+ + NADPH + methional -> NADP(+) + methionol  (cytoplasm)
   Genes: ADH7 or YPR1 or ADH6
   Note: added for FA ester pathways (PR #190)

12. pyruvate decarboxylase (hydroxy-phenyl) (r_4669)
   3-(4-hydroxyphenyl)pyruvate + H+ -> CO2 + (4-hydroxyphenyl)acetaldehyde  (cytoplasm)
   Genes: PDC6 or PDC1 or PDC5
   Note: added for FA ester pathways (PR #190)

13. aldehyde dehydrogenase (tyrosol, NAD) (r_4670)
   H+ + NADH + (4-hydroxyphenyl)acetaldehyde -> NAD + tyrosol  (cytoplasm)
   Genes: ADH5 or SFA1 or ADH1
   Note: added for FA ester pathways (PR #190)

14. aldehyde dehydrogenase (tyrosol, NADP) (r_4672)
   H+ + NADPH + (4-hydroxyphenyl)acetaldehyde -> NADP(+) + tyrosol  (cytoplasm)
   Genes: ADH7 or YPR1 or ADH6
   Note: added for FA ester pathways (PR #190)

15. aldehyde dehydrogenase (tyrosol, NAD) (r_4671)
   H+ + NADH + (4-hydroxyphenyl)acetaldehyde -> NAD + tyrosol  (cytoplasm)
   Genes: ADH4 or ADH3
   Note: added for FA ester pathways (PR #190)

16. short-chain-fatty-acid-CoA ligase (propionate) (r_4679)
   ATP + CoA + propionate <-> AMP + diphosphate + propionyl-CoA  (cytoplasm)
   Genes: FAA1 or FAA2 or FAA3 or FAA4
   Note: added for FA ester pathways (PR #190)

17. alcohol acyltransferase (propionyl-CoA) (r_4680)
   ethanol + propionyl-CoA <-> CoA + ethyl propionate  (cytoplasm)
   Genes: EHT1 or EEB1
   Note: added for FA ester pathways (PR #190)

18. ethyl-(2S)-lactate esterase, c (r_4711)
   (S)-lactate + ethanol + H+ <-> H2O + ethyl (2S)-lactate  (cytoplasm)
   Genes: IAH1
   Note: Volatile esters and polyphosphate curation (PR #337)

19. ethyl-(2R)-lactate esterase, c (r_4712)
   (R)-lactate + ethanol + H+ <-> H2O + ethyl (2R)-lactate  (cytoplasm)
   Genes: IAH1
   Note: Volatile esters and polyphosphate curation (PR #337)

20. diethyl-succinate esterase, c (r_4713)
   2 ethanol + 2 H+ + succinate <-> 2 H2O + diethyl succinate  (cytoplasm)
   Genes: IAH1
   Note: Volatile esters and polyphosphate curation (PR #337)

21. monoethyl-succinate esterase, c (r_4714)
   ethanol + H+ + succinate <-> H2O + monoethyl succinate  (cytoplasm)
   Genes: IAH1
   Note: Volatile esters and polyphosphate curation (PR #337)

22. ethyl-benzoate esterase, c (r_4715)
   ethanol + H+ + Benzoate <-> H2O + ethyl benzoate  (cytoplasm)
   Genes: IAH1
   Note: Volatile esters and polyphosphate curation (PR #337)

23. ethyl-pyruvate esterase, c (r_4716)
   ethanol + H+ + pyruvate <-> H2O + ethyl pyruvate  (cytoplasm)
   Genes: IAH1
   Note: Volatile esters and polyphosphate curation (PR #337)

24. benzyl-acetate esterase, c (r_4717)
   acetate + H+ + benzyl alcohol <-> H2O + benzyl acetate  (cytoplasm)
   Genes: IAH1
   Note: Volatile esters and polyphosphate curation (PR #337)

25. isobutyraldehyde dehydrogenase, c (r_4718)
   H2O + isobutyraldehyde + NAD <-> 2 H+ + NADH + isobutyrate  (cytoplasm)
   Genes: ALD4 or ALD6
   Note: Volatile esters and polyphosphate curation (PR #337)

26. ethyl-isobutyrate esterase, c (r_4720)
   ethanol + H+ + isobutyrate <-> H2O + ethyl isobutyrate  (cytoplasm)
   Genes: IAH1
   Note: Volatile esters and polyphosphate curation (PR #337)

27. 2-methylbutanal dehydrogenase, c (r_4719)
   2-methylbutanal + H2O + NAD <-> 2 H+ + NADH + 2-methylbutyrate  (cytoplasm)
   Genes: ALD4 or ALD6
   Note: Volatile esters and polyphosphate curation (PR #337)

28. ethyl-2-methylbutyrate esterase, c (r_4721)
   ethanol + H+ + 2-methylbutyrate <-> H2O + ethyl 2-methylbutyrate  (cytoplasm)
   Genes: IAH1
   Note: Volatile esters and polyphosphate curation (PR #337)

Genes: EHT1, EEB1, PDC6, PDC1, PDC5, ADH5, SFA1, ADH1, ADH4, ADH3, ADH7, YPR1, ADH6, FAA1, FAA2, FAA3, FAA4, IAH1, ALD4, ALD6